One subsystem of 69713.4 (emmamglass/ProbioticsAndWomensHealth), a genome-scale metabolic model of Treponema socranskii subsp. buccale: 5 reactions and 5 genes.
The model file names no subsystems; reactions are grouped by the subsystem or pathway that their identifiers have in BiGG, VMH, KEGG or MetaCyc, so a group may be only a fragment of its pathway.
The model names genes by KEGG entries, such as tsu:Tresu_1151. These are probably homologs, not this organism's own genes.

1. 2-Amino-4-hydroxy-6-hydroxymethyl-7,8-dihydropteridine:4-, EC 2.5.1.15
   6-hydroxymethyl dihydropterin + ABEE ⇌ H2O + Dihydropteroate  (cytosol)
   Genes: tsu:Tresu_1151

2. 7,8-dihydrofolate synthetase, EC 6.3.2.12, 6.3.2.17
   Dihydropteroate + ATP + L-Glutamate → Dihydrofolate + ADP + Phosphate + H+  (cytosol)
   Genes: tbe:Trebr_1307

3. Molybdenum Cofactor Biosynthesis Protein 1, EC 4.1.99.18
   H2O + GTP → 8-amino-2,12,12-trihydroxy-4,4a,5a,6,9,10,11,11a,12,12a-decahydro-[1,3,2]dioxaphosphinino[4',5':5,6]pyrano[3,2-g]pteridine 2-oxide + PPi + H+  (cytosol)
   Genes: gah:GAH_00467 or mmet:MCMEM_0366

4. 2-amino-4-hydroxy-6-hydroxymethyldihydropteridine diphosphokinase, EC 2.7.6.3
   ATP + 6-hydroxymethyl dihydropterin ⇌ AMP + 2 H+ + 2-Amino-4-hydroxy-6-hydroxymethyl-7-8-dihydropteridinediphosphate  (cytosol)
   Genes: tsu:Tresu_1810

5. (2-amino-4-hydroxy-7,8-dihydropteridin-6-yl)methyl-diphosphate:4-aminobenzoate 2-amino-4-hydroxydihydropteridine-6-methenyltransferase, EC 2.5.1.15
   ABEE + 2-Amino-4-hydroxy-6-hydroxymethyl-7-8-dihydropteridinediphosphate → PPi + Dihydropteroate  (cytosol)
   Genes: tsu:Tresu_1151

Subsystem: Folate biosynthesis